One subsystem of blankName (saezlab/metabo-usecases), a genome-scale metabolic model of an organism or community that the file does not name: 38 reactions and 26 genes.

1. UDP-glucose:NAD+ 6-oxidoreductase, EC 1.1.1.22
   H2O + 2 NAD+ + UDP-glucose → 3 H+ + 2 NADH + UDP-glucuronate  (cytosol)
   Genes: Ugdh
   Evidence: PMID 9737970, 9850599
   Rhea 23596; KEGG R00286; MetaNetX MNXR105063

2. alpha,alpha-trehalose glucohydrolase, EC 3.2.1.28
   H2O + trehalose → 2 glucose  (extracellular)
   Genes: Pgghg or Treh
   Evidence: PMID 5125320, 8222277, 8773341, 9427547
   Rhea 32675; KEGG R00010; MetaNetX MNXR95163

3. MAR09727, EC 2.4.1.11
   UDP-glucose → H+ + UDP + glycogen  (cytosol)
   Genes: Gys1 or Gys2 or Ppp1r3b or Ppp1r3c

4. MAR08568, EC 3.2.1.1
   H2O + maltodecaose → fructose + maltononaose  (cytosol)
   Genes: Amy1 or Lyzl1
   MetaNetX MNXR103496

5. MAR08570, EC 3.2.1.1
   2 H2O + maltononaose → 2 fructose + maltoheptaose  (cytosol)
   Genes: Amy1 or Lyzl1
   MetaNetX MNXR158862

6. MAR08572, EC 3.2.1.1
   H2O + maltoheptaose → fructose + maltohexaose  (cytosol)
   Genes: Amy1 or Lyzl1
   MetaNetX MNXR103495

7. MAR08574, EC 3.2.1.1
   H2O + maltohexaose → fructose + maltopentaose  (cytosol)
   Genes: Amy1 or Lyzl1
   MetaNetX MNXR103491

8. MAR08576, EC 3.2.1.1
   H2O + maltopentaose → fructose + maltotetraose  (cytosol)
   Genes: Amy1 or Lyzl1
   MetaNetX MNXR103488

9. MAR08578, EC 3.2.1.1
   H2O + maltotetraose → fructose + maltotriose  (cytosol)
   Genes: Amy1 or Lyzl1
   MetaNetX MNXR103479

10. MAR08591, EC 3.2.1.20
   H2O + maltotriose → glucose + maltose  (cytosol)
   Genes: Ganc or Mgam
   MetaNetX MNXR101619

11. MAR08582, EC 3.2.1.1
   H2O + maltose → 2 fructose  (cytosol)
   Genes: Amy1 or Lyzl1

12. maltose glucohydrolase, EC 3.2.1.20
   H2O + maltose → 2 glucose  (cytosol)
   Genes: Ganc or Mgam
   Rhea 68796; KEGG R00028; MetaNetX MNXR101350

13. MAR08580, EC 3.2.1.1
   H2O + maltotriose → fructose + maltose  (cytosol)
   Genes: Amy1 or Lyzl1

14. MAR08569, EC 3.2.1.1
   H2O + maltodecaose → glucose + maltononaose  (extracellular)
   Genes: Amy1 or Lyzl1
   MetaNetX MNXR103497

15. MAR08571, EC 3.2.1.1
   2 H2O + maltononaose → 2 glucose + maltoheptaose  (extracellular)
   Genes: Amy1 or Lyzl1
   MetaNetX MNXR158863

16. MAR08573, EC 3.2.1.1
   H2O + maltoheptaose → glucose + maltohexaose  (extracellular)
   Genes: Amy1 or Lyzl1
   MetaNetX MNXR145626

17. MAR08575, EC 3.2.1.1
   H2O + maltohexaose → glucose + maltopentaose  (extracellular)
   Genes: Amy1 or Lyzl1
   MetaNetX MNXR101622

18. MAR08577, EC 3.2.1.1
   H2O + maltopentaose → glucose + maltotetraose  (extracellular)
   Genes: Amy1 or Lyzl1
   MetaNetX MNXR101621

19. MAR08579, EC 3.2.1.1
   H2O + maltotetraose → glucose + maltotriose  (extracellular)
   Genes: Amy1 or Lyzl1
   MetaNetX MNXR101620

20. MAR08581, EC 3.2.1.1
   H2O + maltotriose → glucose + maltose  (extracellular)
   Genes: Amy1 or Lyzl1

21. maltose glucohydrolase, EC 3.2.1.20
   H2O + maltose → 2 glucose  (extracellular)
   Genes: Capn3 or Gaa or Ganc or Mgam
   Evidence: PMID 1885588, 2141837, 3128290, 6362728, 7358666
   Rhea 68796; KEGG R00028; MetaNetX MNXR101350

22. MAR08592, EC 3.2.1.20
   H2O + maltotriose → glucose + maltose  (lysosome)
   Genes: Gaa
   MetaNetX MNXR101619

23. maltose glucohydrolase, EC 3.2.1.20
   H2O + maltose → 2 glucose  (lysosome)
   Genes: Gaa
   Rhea 68796; KEGG R00028; MetaNetX MNXR101350

24. 1,4-alpha-D-Glucan glucohydrolase, EC 3.2.1.3
   8 H2O + starch structure 1 → 8 glucose + starch structure 2  (extracellular)
   Genes: Mgam
   KEGG R01790; MetaNetX MNXR107171, MNXR95832

25. MAR08584, EC 3.2.1.10
   H2O + starch structure 2 → glucose + maltose  (extracellular)
   Genes: Sis
   MetaNetX MNXR102084

26. Alpha-Amylase, Extracellular (Glygn2 -> Glygn4), EC 3.2.1.1
   8 H2O + glycogenin G4G7 → 8 glucose + Glycogen, Structure 4 (Glycogenin-1,6-{2[1,4-Glc], [1,4-Glc]})  (extracellular)
   Genes: (Slc3a1 and Slc7a9) or Amy1 or Slc3a2
   MetaNetX MNXR95833

27. Oligo-1, 6-Glucosidase (Glygn4 -> Glygn5), Extracellular, EC 3.2.1.10
   H2O + Glycogen, Structure 4 (Glycogenin-1,6-{2[1,4-Glc], [1,4-Glc]}) → glucose + Glycogen, Structure 5 (Glycogenin-2[1,4-Glc])  (extracellular)
   Genes: Sis
   MetaNetX MNXR102083

28. Alpha, Alpha-Trehalase, EC 3.2.1.28
   H2O + trehalose → 2 glucose  (cytosol)
   Genes: Pgghg or Treh
   MetaNetX MNXR95163

29. UDPglucose Pyrophosphohydrolase, EC 3.6.1.45
   H2O + UDP-glucose → 2 H+ + UMP + glucose-1-phosphate  (extracellular)
   Genes: Enpp1 or Enpp3
   Evidence: PMID 11579996, 11946484, 12429023, 12846830, 1315502, 2822037, 2848456, 3001038, 4403504, 7532398, 7860751, 8001561
   MetaNetX MNXR105070

30. UDP-alpha-D-glucose:glycogenin alpha-D-glucosyltransferase, EC 2.4.1.186
   glycogenin + 8 UDP-glucose → glycogenin G8 + 8 H+ + 8 UDP  (cytosol)
   Genes: Gyg1
   Evidence: PMID 12133002, 4475632, 5810070
   Rhea 23360; KEGG R03681

31. MAR05396, EC 2.4.1.11
   glycogenin G8 + 3 UDP-glucose → glycogenin G11 + 3 H+ + 3 UDP  (cytosol)
   Genes: Gyg1 or Gys1 or Gys2
   Evidence: PMID 12133002, 4475632, 5810070
   MetaNetX MNXR100244

32. MAR05397, EC 2.4.1.18
   glycogenin G11 → glycogenin G4G7  (cytosol)
   Genes: Gbe1
   Evidence: PMID 12133002, 4475632, 5810070
   MetaNetX MNXR100154

33. MAR05398, EC 2.4.1.1
   glycogenin G4G7 + 3 Pi → 3 glucose-1-phosphate + glycogenin G4G4  (cytosol)
   Genes: Pygb or Pygl or Pygm
   Evidence: PMID 12133002, 4475632, 5810070
   MetaNetX MNXR100265

34. 3-phospho-D-glyceroyl-phosphate:alpha-D-glucose-1-phosphate 6-phosphotransferase, EC 2.7.1.106
   1,3-bisphospho-D-glycerate + glucose-1-phosphate → 3-phospho-D-glycerate + glucose-1,6-bisphosphate  (cytosol)
   Genes: Pgm2l1
   Rhea 16770, 16769; KEGG R01660; MetaNetX MNXR107111

35. MAR05399, EC 2.4.1.25
   glycogenin G4G4 → glycogenin G7G1  (cytosol)
   Genes: Agl
   Evidence: PMID 12133002, 4475632, 5810070
   MetaNetX MNXR105467

36. MAR05400, EC 3.2.1.33
   glycogenin G7G1 + H2O → glucose + glycogenin G7  (cytosol)
   Genes: Agl
   Evidence: PMID 12133002, 4475632, 5810070
   MetaNetX MNXR105468

37. MAR05401, EC 2.4.1.1
   glycogenin G7 + 7 Pi → 7 glucose-1-phosphate + glycogenin  (cytosol)
   Genes: Pygb or Pygl or Pygm
   Evidence: PMID 12133002, 4475632, 5810070

38. Glycogen Debranching Enzyme, EC 3.2.1.33
   glycogenin G4G4 + H2O → glucose + glycogenin G7  (cytosol)
   Genes: Agl
   Evidence: PMID 1374391
   MetaNetX MNXR100242

Genes: Capn3, Gaa, Ganc, Mgam, Ugdh, Pgghg, Treh, Gyg1, Gys1, Gys2, Ppp1r3b, Ppp1r3c, Gbe1, Pygb, Pygl, Pygm, Agl, Amy1, Lyzl1, Sis, Pgm2l1, Slc3a1, Slc7a9, Slc3a2, Enpp1, Enpp3

Subsystem: Starch and sucrose metabolism